GCF_964243965.1 (pascalaldo/bigg_models_data): Threonine and Lysine Metabolism
Organism: an organism or community that the file does not name
15 reactions and 21 genes.
The model file names no subsystems; reactions are grouped by the subsystem or pathway that their identifiers have in BiGG, VMH, KEGG or MetaCyc, so a group may be only a fragment of its pathway.

- L-Aspartate + ATP ⇌ 4-Phospho-L-aspartate + ADP in the cytosol. Aspartate kinase (EC 2.7.2.4), encoded by CLOINNGCF_964243965_06520 or CLOINNGCF_964243965_07460 or CLOINNGCF_964243965_12300 or CLOINNGCF_964243965_16410. Rhea 23776, 23777; KEGG R00480; MetaNetX MNXR96085.
- L-Aspartate 4-semialdehyde + NADP+ + Phosphate ⇌ 4-Phospho-L-aspartate + H+ + NADPH in the cytosol. Aspartate-semialdehyde dehydrogenase (EC 1.2.1.11), encoded by CLOINNGCF_964243965_12305. Rhea 24284, 24285; KEGG R02291; MetaNetX MNXR96039.
- L-Allo-threonine + NADP+ ⇌ L-2-Amino-3-oxobutanoate + H+ + NADPH in the cytosol. L-allo-threonine dehydrogenase (EC 1.1.1.381), encoded by CLOINNGCF_964243965_20345. Rhea 30055, 30056; KEGG R10851; MetaNetX MNXR96121.
- L-Homoserine + NADP+ ⇌ L-Aspartate 4-semialdehyde + H+ + NADPH in the cytosol. Homoserine dehydrogenase (NADPH) (EC 1.1.1.3), encoded by CLOINNGCF_964243965_12295. Rhea 15761, 15762; KEGG R01775; MetaNetX MNXR100734.
- L-Aspartate 4-semialdehyde + Pyruvate → 2,3-Dihydrodipicolinate + 2 H2O + H+ in the cytosol. Dihydrodipicolinate synthase, encoded by CLOINNGCF_964243965_04355 or CLOINNGCF_964243965_13125 or CLOINNGCF_964243965_16420. Rhea 14845, 14846; MetaNetX MNXR125801.
- 2,3-Dihydrodipicolinate + H+ + NADPH → NADP+ + 2,3,4,5-Tetrahydrodipicolinate in the cytosol. Dihydrodipicolinate reductase (NADPH) (EC 1.3.1.26), encoded by CLOINNGCF_964243965_16425. MetaNetX MNXR134418.
- H2O + Succinyl-CoA + 2,3,4,5-Tetrahydrodipicolinate → CoA + N-Succinyl-2-L-amino-6-oxoheptanedioate in the cytosol. Tetrahydrodipicolinate succinylase (EC 2.3.1.117), encoded by CLOINNGCF_964243965_16430. Rhea 17325, 17326; KEGG R04365; MetaNetX MNXR104806.
- 2-Oxoglutarate + N-Succinyl-LL-2,6-diaminoheptanedioate ⇌ L-Glutamate + N-Succinyl-2-L-amino-6-oxoheptanedioate in the cytosol. Succinyldiaminopimelate transaminase (EC 2.6.1.17), encoded by CLOINNGCF_964243965_07155 or CLOINNGCF_964243965_14755. Rhea 11960, 11961; KEGG R04475; MetaNetX MNXR104301.
- ATP + L-Homoserine → ADP + H+ + O-Phospho-L-homoserine in the cytosol. Homoserine kinase (EC 2.7.1.39), encoded by CLOINNGCF_964243965_12285. Rhea 13985, 13986; KEGG R01771; MetaNetX MNXR100737.
- H2O + O-Phospho-L-homoserine → Phosphate + L-Threonine in the cytosol. Threonine synthase (EC 4.2.3.1), encoded by CLOINNGCF_964243965_12290. Rhea 10840, 10841; KEGG R01466; MetaNetX MNXR104846.
- L-Threonine → Acetaldehyde + Glycine in the cytosol. Threonine aldolase (EC 4.1.2.48, 4.1.2.5), encoded by CLOINNGCF_964243965_14675. Rhea 19625, 19626; KEGG R00751; MetaNetX MNXR104833.
- H2O + N-Succinyl-LL-2,6-diaminoheptanedioate → LL-2,6-Diaminoheptanedioate + Succinate in the cytosol. Succinyl-diaminopimelate desuccinylase (EC 3.5.1.18), encoded by CLOINNGCF_964243965_04410 or CLOINNGCF_964243965_16390. Rhea 22608, 22609; KEGG R02734; MetaNetX MNXR104300.
- LL-2,6-Diaminoheptanedioate ⇌ Meso-2,6-Diaminoheptanedioate in the cytosol. Diaminopimelate epimerase (EC 5.1.1.7), encoded by CLOINNGCF_964243965_16415. Rhea 15393, 15394; KEGG R02735; MetaNetX MNXR97143.
- Meso-2,6-Diaminoheptanedioate + H+ → CO2 + L-Lysine in the cytosol. Diaminopimelate decarboxylase (EC 4.1.1.20), encoded by CLOINNGCF_964243965_16405. Rhea 15101, 15102; KEGG R00451; MetaNetX MNXR97141.
- L-Allo-threonine → Acetaldehyde + Glycine in the cytosol. L-allo-Threonine Aldolase, no gene assigned.